# Taurine and hypotaurine metabolism - Listeria monocytogenes SLCC5850 (serotype 1/2a)
KEGG pathway lmoc00430
Organism: Listeria monocytogenes SLCC5850 (serotype 1/2a) (Prokaryotes > Bacteria > Bacilli > Listeria)
The steps and any description are KEGG's general ones. This genome's genes are matched to them by orthology.
Class: Metabolism > Metabolism of other amino acids

Phosphate acetyltransferase-acetate kinase pathway, acetyl-CoA => acetate (module M00579, complete in this genome)
1. Acetyl-CoA <=> Acetyl phosphate. Acetyl-CoA + Orthophosphate <=> CoA + Acetyl phosphate (R00230, EC 2.3.1.8). Catalysed by phosphate acetyltransferase: pta (LMOSLCC5850_2167).
2. Acetyl phosphate <=> Acetate. ATP + Acetate <=> ADP + Acetyl phosphate (R00315, EC 2.7.2.1). Catalysed by acetate kinase: ackA-1 (LMOSLCC5850_1157), ackA-2 (LMOSLCC5850_1645).

Further reactions
* L-Cysteate => Taurine. L-Cysteate <=> Taurine + CO2 (R01682, EC 4.1.1.15). Catalysed by glutamate decarboxylase: gadG (LMOSLCC5850_2368), LMOSLCC5850_0449, gadB (LMOSLCC5850_2436).
* L-Alanine <=> Pyruvate. L-Alanine + NAD+ + H2O <=> Pyruvate + Ammonia + NADH + H+ (R00396, EC 1.4.1.1). Catalysed by alanine dehydrogenase: ald (LMOSLCC5850_1643).
* 3-Sulfino-L-alanine => Hypotaurine. 3-Sulfino-L-alanine <=> Hypotaurine + CO2 (R02466, EC 4.1.1.15). Catalysed by glutamate decarboxylase: gadG, LMOSLCC5850_0449, gadB.

Modules complete in this genome
* Phosphate acetyltransferase-acetate kinase pathway, acetyl-CoA => acetate (M00579)
